698957.3 (emmamglass/Gardnerella_Pangenome): Propanoate metabolism
Organism: Gardnerella vaginalis 1500E
4 reactions and 4 genes.
The model file names no subsystems; reactions are grouped by the subsystem or pathway that their identifiers have in BiGG, VMH, KEGG or MetaCyc, so a group may be only a fragment of its pathway.
Identifiers like gva:HMPREF0424_0663 are KEGG genes, often of other species, which seem to stand in for this genome's matching genes.

reaction | equation | compartment | EC | gene rule | PMID
rxn00741_c: 2-Hydroxybutyrate:NAD+ oxidoreductase | 2-Hydroxybutyrate + NAD ⇌ 2-Oxobutyrate + NADH + H+ | cytosol | 1.1.1.27 | gva:HMPREF0424_0663 | -
rxn35425_c: 2-Oxobutanoate formate lyase | CoA + 2-Oxobutyrate ⇌ Formate + Propionyl-CoA | cytosol | 2.3.1.-, 2.3.1.54 | gvg:HMPREF0421_20633 | -
rxn28107_c: PTAALT-RXN | Phosphate + Propionyl-CoA ⇌ CoA + Propionyl phosphate | cytosol | 2.3.1.-, 2.3.1.222, 2.3.1.8 | gva:HMPREF0424_0624 | -
rxn28091_c: ATP:propanoate phosphotransferase | Propionate + ATP ⇌ Propionyl phosphate + ADP | cytosol | 2.7.2.1, 2.7.2.15 | gva:HMPREF0424_0623 | -

Genes: gva:HMPREF0424_0663, gvg:HMPREF0421_20633, gva:HMPREF0424_0623, gva:HMPREF0424_0624